Arginine and proline metabolism in Ligilactobacillus salivarius
Subsystem of 1624.699 (emmamglass/ProbioticsAndWomensHealth), a genome-scale metabolic model of Ligilactobacillus salivarius. It holds 19 reactions and 24 genes.
The model file names no subsystems; reactions are grouped by the subsystem or pathway that their identifiers have in BiGG, VMH, KEGG or MetaCyc, so a group may be only a fragment of its pathway.
Identifiers like fpla:A4U99_07255 are KEGG genes, often of other species, which seem to stand in for this genome's matching genes.

- trans-4-Hydroxy-L-proline + NAD <=> 3-Hydroxy-L-1-pyrroline-5-carboxylate + NADH + 2 H+ in the cytosol. HPROa (EC 1.5.1.2), encoded by lsj:LSJ_1245c or fpla:A4U99_07255.
- NADP + trans-4-Hydroxy-L-proline <=> NADPH + 2 H+ + 3-Hydroxy-L-1-pyrroline-5-carboxylate in the cytosol. L-hydroxyproline dehydrogenase (NADP) (EC 1.5.1.2), encoded by lsj:LSJ_1245c or fpla:A4U99_07255.
- Creatinine + H2O + H+ <=> N-Methylhydantoin + NH3 in the cytosol. Creatinine iminohydrolase (EC 3.5.4.1, 3.5.4.21), encoded by sfa:Sfla_2548.
- Allophanate + H2O + 3 H+ => 2 CO2 + 2 NH3 in the cytosol. Urea-1-carboxylate amidohydrolase (EC 3.5.1.54), encoded by ndp:E2C04_14660.
- Ornithine + H+ => Putrescine + CO2 in the cytosol. Ornithine Decarboxylase (EC 4.1.1.17), encoded by lsl:LSL_0138.
- Acetyl-CoA + Putrescine => N-Acetylputrescine + CoA + H+ in the cytosol. Acetyl-Coa:Putrescine N-Acetyltransferase (EC 2.3.1.57), encoded by haz:A9404_10295 or achi:CDG60_07175.
- (2S,4R)-2-amino-4-hydroxypentanedioate + 2-Oxoglutarate <=> (2R)-2-hydroxy-4-oxopentanedioate + L-Glutamate in the cytosol. L-erythro-4-Hydroxyglutamate:2-oxoglutarate aminotransferase (EC 2.6.1.1, 2.6.1.23), encoded by thq:T2812B_07765.
- Acetyl-CoA + L-Glutamate => N-Acetyl-L-glutamate + CoA + H+ in the cytosol. Amino-Acid N-Acetyltransferase (EC 2.3.1.1), encoded by ade:Adeh_1022 or mmet:MCMEM_0634 or dsy:DSY1415.
- ATP + L-Glutamate <=> ADP + L-Glutamyl 5-phosphate in the cytosol. ATP-L-glutamate 5-phosphotransferase (EC 2.7.2.11), encoded by lsj:LSJ_1668c.
- L-Glutamyl 5-phosphate + NADPH + H+ => L-Glutamate5-semialdehyde + NADP + Phosphate in the cytosol. Glutamate-5-Semialdehyde Dehydrogenase, Glyoxysome (EC 1.2.1.41), encoded by lsl:LSL_1611.
- Ornithine => L-Proline + NH3 in the cytosol. L-Ornithine Ammonia-Lyase (Cyclizing; L-Proline-Forming) (EC 4.3.1.12), encoded by car:cauri_1343 or lsl:LSL_1273.
- NADP + L-Proline <=> NADPH + 1-Pyrroline-5-carboxylate + 2 H+ in the cytosol. 1-pyrroline-5-carboxylate reductase (EC 1.5.1.2), encoded by lsj:LSJ_1245c or fpla:A4U99_07255.
- NAD + L-Proline <=> NADH + 2 H+ + 1-Pyrroline-5-carboxylate in the cytosol. 1-pyrroline-5-carboxylate reductase (EC 1.5.1.2), encoded by lsj:LSJ_1245c or fpla:A4U99_07255.
- L-Proline => D-Proline in the cytosol. Proline Racemase (EC 5.1.1.4), encoded by lsj:LSJ_2021.
- 5-Aminopentanoate + (R)-Lipoic acid <=> Dihydrolipoate + D-Proline in the cytosol. 5-Aminopentanoate:lipoate oxidoreductase (cyclizing) (EC 1.21.4.1), encoded by cdf:CD630_32410 or lsj:LSJ_2016 or ccha:ELD05_12230 or cld:CLSPO_c37600.
- 4-Hydroxy-2-oxoglutarate + D-Aspartate <=> 4-Hydroxy-L-glutamate + Oxaloacetate in the cytosol. D-Aspartate:2-oxoglutarate aminotransferase (EC 2.6.1.21), encoded by lsl:LSL_1670.
- 4-Guanidinobutanamide + H2O => 4-Guanidinobutanoate + NH3 in the cytosol. 4-Guanidinobutanamide amidohydrolase (EC 3.5.1.4), encoded by lagg:B0E33_10030.
- Agmatine + H2O => N-Carbamoylputrescine + NH3 in the cytosol. AGMATINE-DEIMINASE-RXN (EC 3.5.3.12), encoded by carg:RSJ17_17545.
- gamma-L-Glutamylputrescine + H2O + O2 => gamma-glutamyl-gamma-butyraldehyde + NH3 + H2O2 in the cytosol. rxn05124 (EC 1.4.3.-, 1.4.3.M3), encoded by bac:BamMC406_5161.

Genes: lsj:LSJ_1245c, fpla:A4U99_07255, sfa:Sfla_2548, ndp:E2C04_14660, lsl:LSL_0138, haz:A9404_10295, achi:CDG60_07175, lsl:LSL_1611, lsj:LSJ_2021, thq:T2812B_07765, car:cauri_1343, lsl:LSL_1273, ade:Adeh_1022, mmet:MCMEM_0634, dsy:DSY1415, lsl:LSL_1670, lsj:LSJ_1668c, cdf:CD630_32410, lsj:LSJ_2016, ccha:ELD05_12230, cld:CLSPO_c37600, lagg:B0E33_10030, carg:RSJ17_17545, bac:BamMC406_5161